Phosphatidylcholine Biosynthesis PC(20:3(5Z,8Z,11Z)/24:1(15Z)) (SMP0014678, PW015549)

Organism: Homo sapiens
Category: Metabolic

Steps:
1. Ethanolamine + Adenosine triphosphate => Adenosine diphosphate + Hydrogen Ion + O-Phosphoethanolamine; catalyst: Choline kinase alpha (CHKA); EC 2.7.1.82
2. Cytidine triphosphate + O-Phosphoethanolamine => CDP-Ethanolamine + Pyrophosphate; catalyst: Ethanolamine-phosphate cytidylyltransferase (PCYT2); EC 2.7.7.14
3. DG(20:3(5Z,8Z,11Z)/24:1(15Z)/0:0) + CDP-Ethanolamine => Cytidine monophosphate + PE(20:3(5Z,8Z,11Z)/24:1(15Z)); catalyst: Choline/ethanolaminephosphotransferase 1 (CEPT1)
4. PE(20:3(5Z,8Z,11Z)/24:1(15Z)) + S-Adenosylmethionine => S-Adenosylhomocysteine + PE-NMe(20:3(5Z,8Z,11Z)/24:1(15Z)); catalyst: Phosphatidylethanolamine N-methyltransferase (PEMT)
5. PE-NMe(20:3(5Z,8Z,11Z)/24:1(15Z)) + S-Adenosylmethionine => S-Adenosylhomocysteine + PE-NMe2(20:3(5Z,8Z,11Z)/24:1(15Z)); catalyst: Phosphatidylethanolamine N-methyltransferase (PEMT); EC 2.1.1.71
6. PE-NMe2(20:3(5Z,8Z,11Z)/24:1(15Z)) + S-Adenosylmethionine => S-Adenosylhomocysteine + PC(20:3(5Z,8Z,11Z)/24:1(15Z)); catalyst: Phosphatidylethanolamine N-methyltransferase (PEMT); EC 2.1.1.71
7. Choline + Adenosine triphosphate => Adenosine diphosphate + Phosphorylcholine; catalyst: Choline kinase alpha (CHKA)
8. Cytidine triphosphate + Phosphorylcholine => CDP-Choline + Pyrophosphate; catalyst: Choline-phosphate cytidylyltransferase A (PCYT1A); EC 2.7.7.15
9. DG(20:3(5Z,8Z,11Z)/24:1(15Z)/0:0) + CDP-Choline => Cytidine monophosphate + Hydrogen Ion + PC(20:3(5Z,8Z,11Z)/24:1(15Z)); catalyst: Choline/ethanolaminephosphotransferase 1 (CEPT1)
10. PS(20:3(5Z,8Z,11Z)/24:1(15Z)) => Carbon dioxide + PE(20:3(5Z,8Z,11Z)/24:1(15Z)); catalyst: Phosphatidylserine decarboxylase proenzyme (PISD)

Proteins:
Phosphatidylethanolamine N-methyltransferase (PEMT, Q9UBM1); Phosphatidylserine decarboxylase proenzyme (PISD, Q9UG56); Ethanolamine-phosphate cytidylyltransferase (PCYT2, Q99447); Choline/ethanolaminephosphotransferase 1 (CEPT1, Q9Y6K0); Choline kinase alpha (CHKA, P35790); Choline-phosphate cytidylyltransferase A (PCYT1A, P49585)

Metabolites:
Adenosine diphosphate; Adenosine triphosphate; CDP-Choline; CDP-Ethanolamine; Carbon dioxide; Choline; Cytidine monophosphate; Cytidine triphosphate; DG(20:3(5Z,8Z,11Z)/24:1(15Z)/0:0); Ethanolamine; Hydrogen Ion; O-Phosphoethanolamine; PC(20:3(5Z,8Z,11Z)/24:1(15Z)); PE(20:3(5Z,8Z,11Z)/24:1(15Z)); PE-NMe(20:3(5Z,8Z,11Z)/24:1(15Z)); PE-NMe2(20:3(5Z,8Z,11Z)/24:1(15Z)); PS(20:3(5Z,8Z,11Z)/24:1(15Z)); Phosphorylcholine; Pyrophosphate; S-Adenosylhomocysteine; S-Adenosylmethionine

Description:
Phosphatidylcholines (PC) are a class of phospholipids that incorporate a phosphocholine headgroup into a diacylglycerol backbone. They are the most abundant phospholipid in eukaryotic cell membranes and has both structural and signalling roles. In eukaryotes, there exist two phosphatidylcholine biosynthesis pathways: the Kennedy pathway and the methylation pathway. The Kennedy pathway begins with the direct phosphorylation of free choline into phosphocholine followed by conversion into CDP-choline and subsequently phosphatidylcholine. It is the major synthesis route in animals. The methylation pathway involves the 3 successive methylations of phosphatidylethanolamine to form phosphatidylcholine. The first reaction of the Kennedy pathway involves the cytosol-localized enzyme choline/ethanolamine kinase catalyzing the conversion of choline into phosphocholine. Second, choline-phosphate cytidylyltransferase, localized to the endoplasmic reticulum membrane, catalyzes the conversion of phosphocholine to CDP-choline. Last, choline/ethanolaminephosphotransferase catalyzes phosphatidylcholine biosynthesis from CDP-choline. It requires either magnesium or manganese ions as cofactors. A parallel Kennedy pathway forms phosphatidylethanolamine from ethanolamine - the only difference being a different enzyme, ethanolamine-phosphate cytidylyltransferase, catalyzing the second step. Phosphatidylethanolamine is also synthesized from phosphatidylserine in the mitochondrial membrane by phosphatidylserine decarboxylase. Phosphatidylethanolamine funnels into the methylation pathway in which phosphatidylethanolamine N-methyltransferase (PEMT) then catalyzes three sequential N-methylation steps to convert phosphatidylethanolamine to phosphatidylcholine. PEMT uses S-adenosyl-L-methionine as a methyl donor.

References:
PMID 19915674, PMID 22791820, PMID 10893425, PMID 24387990, PMID 24387991, PMID 7918629, PMID 9083101, PMID 14702039